One subsystem of HB (cumbof/muODE), a genome-scale metabolic model of an organism or community that the file does not name: 21 reactions and 2 genes.

1. Succinyl-CoA:acetyl-CoA C-acyltransferase, EC 2.3.1.16, 2.3.1.9
   CoA + 3-Oxoadipyl-CoA => Acetyl-CoA + Succinyl-CoA  (cytosol)
   Genes: DS996842_1_126 or DS996842_1_127

2. Acetyl-CoA:acetyl-CoA C-acetyltransferase, EC 2.3.1.16, 2.3.1.9
   2 Acetyl-CoA <=> CoA + Acetoacetyl-CoA  (cytosol)
   Genes: DS996842_1_126 or DS996842_1_127

3. acetyl-CoA:propanoyl-CoA 2-C-acetyltransferase, EC 2.3.1.16, 2.3.1.9
   Acetyl-CoA + Propionyl-CoA <=> CoA + 2-Methylacetoacetyl-CoA  (cytosol)
   Genes: DS996842_1_126 or DS996842_1_127

4. butanoyl-CoA:acetyl-CoA C-butanoyltransferase, EC 2.3.1.16, 2.3.1.9
   Acetyl-CoA + Butyryl-CoA <=> CoA + 3-Oxohexanoyl-CoA  (cytosol)
   Genes: DS996842_1_126 or DS996842_1_127

5. Octanoyl-CoA:acetyl-CoA C-acyltransferase, EC 2.3.1.16, 2.3.1.9
   Acetyl-CoA + Octanoyl-CoA <=> CoA + 3-Oxodecanoyl-CoA  (cytosol)
   Genes: DS996842_1_126 or DS996842_1_127

6. myristoyl-CoA:acetylCoA C-myristoyltransferase, EC 2.3.1.16, 2.3.1.9
   Acetyl-CoA + Myristoyl-CoA <=> CoA + 3-Oxopalmitoyl-CoA  (cytosol)
   Genes: DS996842_1_126 or DS996842_1_127

7. Decanoyl-CoA:acetyl-CoA C-acyltransferase, EC 2.3.1.16, 2.3.1.9
   Acetyl-CoA + Decanoyl-CoA <=> CoA + 3-Oxododecanoyl-CoA  (cytosol)
   Genes: DS996842_1_126 or DS996842_1_127

8. Hexanoyl-CoA:acetyl-CoA C-acyltransferase, EC 2.3.1.16, 2.3.1.9
   Acetyl-CoA + Hexanoyl-CoA <=> CoA + 3-Oxooctanoyl-CoA  (cytosol)
   Genes: DS996842_1_126 or DS996842_1_127

9. rxn03796, EC 2.3.1.16, 2.3.1.9
   CoA + Benzoyl acetyl-CoA <=> H+ + Acetyl-CoA + Benzoyl-CoA  (cytosol)
   Genes: DS996842_1_126 or DS996842_1_127

10. Acyl-CoA:acetyl-CoA C-acyltransferase, EC 2.3.1.16, 2.3.1.9
   Acetyl-CoA + Acyl-CoA <=> CoA + 3-Oxoacyl-CoA  (cytosol)
   Genes: DS996842_1_126 or DS996842_1_127

11. pyruvate ferredoxin oxidoreductase, EC 1.2.7.1
   H+ + CO2 + Acetyl-CoA + 2 Reducedferredoxin <=> Pyruvate + CoA + 2 Oxidizedferredoxin  (cytosol)

12. Lauroyl-CoA:acetyl-CoA C-acyltransferase, EC 2.3.1.16, 2.3.1.9
   Acetyl-CoA + Lauroyl-CoA <=> CoA + 3-Oxotetradecanoyl-CoA  (cytosol)
   Genes: DS996842_1_126 or DS996842_1_127

13. rxn07681, EC 2.3.1.16, 2.3.1.9
   Acetyl-CoA + OPC6-CoA <=> CoA + 3-Oxo-OPC8-CoA  (cytosol)
   Genes: DS996842_1_126 or DS996842_1_127

14. rxn07685, EC 2.3.1.16, 2.3.1.9
   Acetyl-CoA + OPC4-CoA <=> CoA + 3-Oxo-OPC6-CoA  (cytosol)
   Genes: DS996842_1_126 or DS996842_1_127

15. rxn07689, EC 2.3.1.16, 2.3.1.9
   Acetyl-CoA + (+)-7-Isojasmonic acid CoA <=> CoA + 3-Oxo-OPC4-CoA  (cytosol)
   Genes: DS996842_1_126 or DS996842_1_127

16. rxn07727, EC 2.3.1.16, 2.3.1.9
   Acetyl-CoA + (4Z,7Z,10Z,13Z,16Z,19Z)-Docosahexaenoyl-CoA <=> CoA + (6Z,9Z,12Z,15Z,18Z,21Z)-3-Oxotetracosahexa-6,9,12,15,18,21-enoyl-CoA  (cytosol)
   Genes: DS996842_1_126 or DS996842_1_127

17. rxn07743, EC 2.3.1.16, 2.3.1.9
   Acetyl-CoA + (4Z,7Z,10Z,13Z,16Z)-Docosapentaenoyl-CoA <=> CoA + (6Z,9Z,12Z,15Z,18Z)-3-Oxotetracosapenta-6,9,12,15,18-enoyl-CoA  (cytosol)
   Genes: DS996842_1_126 or DS996842_1_127

18. 7-methyl-3-oxo-6-octenoyl-CoA:acetyl-CoA C-acyltransferase, EC 2.3.1.16, 2.3.1.9
   CoA + 7-Methyl-3-oxo-6-octenoyl-CoA <=> Acetyl-CoA + 5-Methylhex-4-enoyl-CoA  (cytosol)
   Genes: DS996842_1_126 or DS996842_1_127

19. 3-methylcrotonyl-CoA:acetyl-CoA C-acyltransferase, EC 2.3.1.16, 2.3.1.9
   CoA + 5-Methyl-3-oxo-4-hexenoyl-CoA <=> H+ + Acetyl-CoA + Dimethylacryloyl-CoA  (cytosol)
   Genes: DS996842_1_126 or DS996842_1_127

20. acetyl-CoA C-acyltransferase, putative / 3-ketoacyl-CoA thiolase, putative, EC 2.3.1.16, 2.3.1.9
   CoA + 3alpha,7alpha-Dihydroxy-5beta-24-oxocholestanoyl-CoA => Propionyl-CoA + Chenodeoxyglycocholoyl-CoA  (cytosol)
   Genes: DS996842_1_126 or DS996842_1_127

21. 3-ketoacyl-CoA thiolase, EC 2.3.1.16, 2.3.1.9
   CoA + 3-Oxostearoyl-CoA => H+ + Acetyl-CoA + Palmitoyl-CoA  (cytosol)
   Genes: DS996842_1_126 or DS996842_1_127

Genes: DS996842_1_126, DS996842_1_127

Subsystem: isopropanol biosynthesis (engineered)